The Consensus Genome-Scale Metabolic Model of Yeast (tkn-tub/bioelectrodynamics): N-glycan biosynthesis
Organism: Saccharomyces cerevisiae S288C
25 reactions and 33 genes.

1. alpha 1,2-mannosyltransferase (r_0192), EC 2.4.1.-
   beta-D-mannosyldiacetylchitobiosyldiphosphodolichol + GDP-alpha-D-mannose + H+ -> alpha-D-mannosyl-beta-D-mannosyldiacetylchitobiosyldiphosphodolichol + GDP  (Golgi)
   Genes: KTR4 [YBR199W] or KTR3 [YBR205W] or KRE2 [YDR483W] or YUR1 [YJL139C] or KTR2 [YKR061W] or KTR5 [YNL029C] or KTR1 [YOR099W] or KTR6 [YPL053C]
   Note: model.S(604,171) curated (PR #222)

2. beta-1,4 mannosyltransferase (r_0228), EC 2.4.1.142
   GDP-alpha-D-mannose + N,N'-diacetylchitobiosyldiphosphodolichol -> beta-D-mannosyldiacetylchitobiosyldiphosphodolichol + GDP + H+  (cytoplasm)
   Genes: ALG1 [YBR110W]
   Note: model.S(601,205) curated (PR #222)

3. dolichol kinase (r_0360), EC 2.7.1.108
   CTP + dolichol + H+ -> CDP + dolichyl phosphate  (cytoplasm)
   Genes: SEC59 [YMR013C]
   Note: model.S(601,317) curated (PR #222)

4. dolichyl-phosphate D-mannosyltransferase (r_0361), EC 2.4.1.83
   dolichyl phosphate [cytoplasm] + GDP-alpha-D-mannose [cytoplasm] -> dolichyl D-mannosyl phosphate [endoplasmic reticulum] + GDP [cytoplasm] + H+ [cytoplasm]
   Genes: DPM1 [YPR183W]
   Note: model.S(601,318) curated (PR #222)

5. dolichyl-phosphate-mannose--protein mannosyltransferase (r_0362), EC 2.4.1.109
   dolichyl D-mannosyl phosphate -> dolichyl phosphate + mannan  (endoplasmic reticulum)
   Genes: (PMT2 [YAL023C] and PMT1 [YDL095W]) or PMT5 [YDL093W] or PMT4 [YJR143C] or PMT3 [YOR321W]
   Note: model.S(602,319) curated (PR #222)

6. UDP-N-acetyl-D-glucosamine:dolichyl-phosphate N-acetyl-D-glucosamine phosphotransferase (r_4170), EC 2.7.8.15
   dolichyl phosphate + UDP-N-acetyl-alpha-D-glucosamine <-> N-Acetyl-D-glucosaminyldiphosphodolichol + UMP  (endoplasmic reticulum)
   Genes: ALG7 [YBR243C]
   Note: added after new annotation (PR #142)

7. UDP-N-acetylglucosamine transferase subunit ALG14 (Asparagine-linked glycosylation protein 14) (r_4159), EC 2.4.1.141
   UDP-N-acetyl-alpha-D-glucosamine + N-Acetyl-D-glucosaminyldiphosphodolichol <-> H+ + UDP + N,N'-Chitobiosyldiphosphodolichol  (endoplasmic reticulum)
   Genes: ALG14 [YBR070C] and ALG13 [YGL047W]
   Note: added after new annotation (PR #142)

8. Dolichyl-diphosphate phosphohydrolase (r_4250), EC 3.6.1.43
   H+ + H2O + Dolichyl diphosphate <-> dolichyl phosphate + phosphate  (endoplasmic reticulum)
   Genes: CAX4 [YGR036C]
   Note: added after new annotation (PR #142) | model.S(602,3615) curated (PR #222)

9. dolichyl beta-D-glucosyl phosphate:D-Glc-alpha-(1->3)-D-Glc-alpha-(1->3)-D-Man-alpha-(1->2)-D-Man-alpha-(1->2)-D-Man-alpha-(1->3)-[D-Man-alpha-(1->2)-D-Man-alpha-(1->3)-[D-Man-alpha-(1->2)-D-Man-alpha-(1->6)]-D-Man-alpha-(1->6)]-D-Man-beta-(1->4)-D-GlcNAc-beta-(1->4)-D-GlcNAc-diphosphodolichol alpha-1,2-glucosyltransferase (r_4253), EC 2.4.1.256
   H+ + Dolichyl beta-D-glucosyl phosphate + G10599 <-> dolichyl phosphate + G00008  (endoplasmic reticulum)
   Genes: DIE2 [YGR227W]
   Note: added after new annotation (PR #142) | model.S(602,3618) curated (PR #222)

10. Alpha-1,2-mannosyltransferase ALG9 (EC 2.4.1.259) (EC 2.4.1.261) (Asparagine-linked glycosylation protein 9) (Dol-P-Man:Man(6)GlcNAc(2)-PP-Dol alpha-1,2-mannosyltransferase) (Dol-P-Man:Man(8)GlcNAc(2)-PP-Dol alpha-1,2-mannosyltransferase) (r_4313)
   dolichyl D-mannosyl phosphate + G10595 <-> dolichyl phosphate + G10596  (endoplasmic reticulum)
   Genes: ALG9 [YNL219C]
   Note: added after new annotation (PR #142) | model.S(602,3674) curated (PR #222)

11. Alpha-1,2-mannosyltransferase ALG9 (EC 2.4.1.259) (EC 2.4.1.261) (Asparagine-linked glycosylation protein 9) (Dol-P-Man:Man(6)GlcNAc(2)-PP-Dol alpha-1,2-mannosyltransferase) (Dol-P-Man:Man(8)GlcNAc(2)-PP-Dol alpha-1,2-mannosyltransferase) (r_4314)
   dolichyl D-mannosyl phosphate + G10597 <-> dolichyl phosphate + G00007  (endoplasmic reticulum)
   Genes: ALG9 [YNL219C]
   Note: added after new annotation (PR #142)

12. Dol-P-Man:Man(7)GlcNAc(2)-PP-Dol alpha-1,6-mannosyltransferase (EC 2.4.1.260) (Asparagine-linked glycosylation protein 12) (Dolichyl-P-Man:Man(7)GlcNAc(2)-PP-dolichyl-alpha-1,6-mannosyltransferase) (Extracellular mutant protein 39) (Mannosyltransferase ALG12) (r_4316)
   dolichyl D-mannosyl phosphate + G10596 <-> dolichyl phosphate + G10597  (endoplasmic reticulum)
   Genes: ALG12 [YNR030W]
   Note: added after new annotation (PR #142)

13. dolichyl beta-D-glucosyl phosphate:D-Man-alpha-(1->2)-D-Man-alpha-(1->2)-D-Man-alpha-(1->3)-[D-Man-alpha-(1->2)-D-Man-alpha-(1->3)-[D-Man-alpha-(1->2)-D-Man-alpha-(1->6)]-D-Man-alpha-(1->6)]-D-Man-beta-(1->4)-D-GlcNAc-beta-(1->4)-D-GlcNAc-diphosphodolichol alpha-1,3-glucosyltransferase (r_4320), EC 2.4.1.267
   H+ + Dolichyl beta-D-glucosyl phosphate + G00007 <-> dolichyl phosphate + G10598  (endoplasmic reticulum)
   Genes: ALG6 [YOR002W]
   Note: added after new annotation (PR #142) | model.S(602,3681) curated (PR #222)

14. dolichyl beta-D-glucosyl phosphate:D-Glc-alpha-(1->3)-D-Man-alpha-(1->2)-D-Man-alpha-(1->2)-D-Man-alpha-(1->3)-[D-Man-alpha-(1->2)-D-Man-alpha-(1->3)-[D-Man-alpha-(1->2)-D-Man-alpha-(1->6)]-D-Man-alpha-(1->6)]-D-Man-beta-(1->4)-D-GlcNAc-beta-(1->4)-D-GlcNAc-diphosphodolichol alpha-1,3-glucosyltransferase (r_4321), EC 2.4.1.265
   H+ + Dolichyl beta-D-glucosyl phosphate + G10598 <-> dolichyl phosphate + G10599  (endoplasmic reticulum)
   Genes: ALG8 [YOR067C]
   Note: added after new annotation (PR #142) | model.S(602,3682) curated (PR #222)

15. UDPglucose:dolichyl-phosphate beta-D-glucosyltransferase (r_4328), EC 2.4.1.117
   dolichyl phosphate + UDP-D-glucose <-> 2 H+ + UDP + Dolichyl beta-D-glucosyl phosphate  (endoplasmic reticulum)
   Genes: ALG5 [YPL227C]
   Note: added after new annotation (PR #142) | MetaNetX ID curated (PR #220) | model.S(602,3689) curated (PR #222)

16. Mannosyl-oligosaccharide glucosidase (EC 3.2.1.106) (Processing A-glucosidase I) (Glucosidase I) (r_4241)
   H2O + G00009 <-> G00171 + D-glucose  (endoplasmic reticulum)
   Genes: CWH41 [YGL027C]
   Note: added after new annotation (PR #142)

17. Glucosidase 2 subunit alpha (EC 3.2.1.84) (Alpha-glucosidase II subunit alpha) (Glucosidase II subunit alpha) (Reversal of TOR2 lethality protein 2) (r_4165)
   H2O + G00171 <-> D-glucose + G00010  (endoplasmic reticulum)
   Genes: ROT2 [YBR229C]
   Note: added after new annotation (PR #142)

18. Glucosidase 2 subunit alpha (EC 3.2.1.84) (Alpha-glucosidase II subunit alpha) (Glucosidase II subunit alpha) (Reversal of TOR2 lethality protein 2) (r_4166)
   H2O + G00010 <-> D-glucose + G00011  (endoplasmic reticulum)
   Genes: ROT2 [YBR229C]
   Note: added after new annotation (PR #142)

19. Endoplasmic reticulum mannosyl-oligosaccharide 1,2-alpha-mannosidase (EC 3.2.1.113) (ER alpha-1,2-mannosidase) (Man(9)-alpha-mannosidase) (r_4271), EC 3.2.1.-
   4 H2O + G00011 <-> G00012 + 4 D-mannose  (endoplasmic reticulum)
   Genes: MNS1 [YJR131W] or MNL2 [YLR057W]
   Note: added after new annotation (PR #142)

20. alpha 1,2-mannosyloligosaccharide alpha-D-mannohydrolase (r_4272), EC 3.2.1.113, 3.2.1.-
   H2O + G00011 <-> G10694 + D-mannose  (endoplasmic reticulum)
   Genes: MNS1 [YJR131W] or MNL2 [YLR057W]
   Note: added after new annotation (PR #142)

21. Initiation-specific alpha-1,6-mannosyltransferase (EC 2.4.1.232) (Outer chain elongation protein 1) (r_4242)
   GDP-alpha-D-mannose + G10694 <-> H+ + GDP + G01813  (endoplasmic reticulum)
   Genes: OCH1 [YGL038C]
   Note: added after new annotation (PR #142)

22. Alpha-1,3/1,6-mannosyltransferase ALG2 (EC 2.4.1.132) (EC 2.4.1.257) (Asparagine-linked glycosylation protein 2) (GDP-Man:Man(1)GlcNAc(2)-PP-Dol alpha-1,3-mannosyltransferase) (GDP-Man:Man(1)GlcNAc(2)-PP-dolichol mannosyltransferase) (GDP-Man:Man(2)GlcNAc(2)-PP-Dol alpha-1,6-mannosyltransferase) (r_4243)
   GDP-alpha-D-mannose + G00003 <-> H+ + GDP + G00004  (endoplasmic reticulum)
   Genes: ALG2 [YGL065C]
   Note: added after new annotation (PR #142)

23. GDP-D-mannose:D-Man-alpha-(1->3)-D-Man-beta-(1->4)-D-GlcNAc-beta-(1->4)-D-GlcNAc-diphosphodolichol alpha-6-mannosyltransferase (r_4244), EC 2.4.1.132, 2.4.1.257
   GDP-alpha-D-mannose + G00004 <-> H+ + GDP + G00005  (endoplasmic reticulum)
   Genes: ALG2 [YGL065C]
   Note: added after new annotation (PR #142)

24. GDP-mannose:glycolipid 1,2-alpha-D-mannosyltransferase (r_4310), EC 2.4.1.131
   2 GDP-alpha-D-mannose + G00005 <-> 2 H+ + 2 GDP + G10526  (endoplasmic reticulum)
   Genes: ALG11 [YNL048W]
   Note: added after new annotation (PR #142)

25. GDP-mannose:glycolipid 1,2-alpha-D-mannosyltransferase (r_4311), EC 2.4.1.131
   2 GDP-alpha-D-mannose + G10526 <-> 2 H+ + 2 GDP + G00006  (endoplasmic reticulum)
   Genes: ALG11 [YNL048W]
   Note: added after new annotation (PR #142)